# 2-Oxocarboxylic acid metabolism - Stenella coeruleoalba (striped dolphin)
KEGG pathway scoo01210
Organism: Stenella coeruleoalba (striped dolphin)
The steps and any description are KEGG's general ones. This genome's genes are matched to them by orthology.
Only part of this genome's gene assignments is listed here.
Class: Pathway map

[Citrate cycle, first carbon oxidation, oxaloacetate => 2-oxoglutarate (module M00010, complete in this genome)]
1. Oxaloacetate + Acetyl-CoA => Citrate. Reaction R00351.
2. Citrate => Isocitrate. Citrate <=> cis-Aconitate + H2O (R01325, EC 4.2.1.3). Catalysed by aconitate hydratase: ACO1 (307189649), ACO2 (307194220). Then: Isocitrate <=> cis-Aconitate + H2O (R01900, EC 4.2.1.3). Catalysed by aconitate hydratase: ACO1, ACO2. Alternatively: Citrate <=> Isocitrate (R01324, EC 4.2.1.3). Catalysed by aconitate hydratase: ACO1, ACO2.
3. Isocitrate => 2-Oxoglutarate. Isocitrate + NADP+ <=> Oxalosuccinate + NADPH + H+ (R01899, EC 1.1.1.42). Catalysed by isocitrate dehydrogenase: IDH2 (307181705), IDH1 (307188010). Then: Oxalosuccinate <=> 2-Oxoglutarate + CO2 (R00268, EC 1.1.1.42). Catalysed by isocitrate dehydrogenase: IDH2, IDH1. Alternatively: Isocitrate + NADP+ <=> 2-Oxoglutarate + CO2 + NADPH + H+ (R00267, EC 1.1.1.42). Catalysed by isocitrate dehydrogenase: IDH2, IDH1. Alternatively: Isocitrate + NAD+ <=> 2-Oxoglutarate + CO2 + NADH + H+ (R00709, EC 1.1.1.41). Catalysed by isocitrate dehydrogenase (NAD+): IDH3G (307180331), IDH3A (307181069), IDH3B (307197849).

[Further reactions]
* L-Glutamate => N-Acetyl-L-glutamate. Acetyl-CoA + L-Glutamate <=> CoA + N-Acetyl-L-glutamate (R00259, EC 2.3.1.1). Catalysed by N-acetylglutamate synthase: NAGS (307177682).
* N-Acetylornithine => L-Ornithine. N-Acetylornithine + H2O <=> Acetate + L-Ornithine (R00669, EC 3.5.1.14). Catalysed by aminoacylase: ACYUVP_018740 (307193467).
* Links 2-Oxoglutarate + L-Phenylalanine and L-Glutamate + Phenylpyruvate. L-Phenylalanine + 2-Oxoglutarate <=> Phenylpyruvate + L-Glutamate (R00694, EC 2.6.1.1). Catalysed by aspartate aminotransferase, mitochondrial: GOT2 (307178256).
* Links 2-Oxoglutarate + L-Tyrosine and L-Glutamate + 3-(4-Hydroxyphenyl)pyruvate. L-Tyrosine + 2-Oxoglutarate <=> 3-(4-Hydroxyphenyl)pyruvate + L-Glutamate (R00734, EC 2.6.1.1). Catalysed by aspartate aminotransferase, mitochondrial: GOT2.
* 2-Oxoglutarate => Succinyl-CoA. 2-Oxoglutarate + CoA + NAD+ <=> Succinyl-CoA + CO2 + NADH + H+ (R08549, EC 1.2.1.105). Catalysed by 2-oxoglutarate dehydrogenase E1 component: OGDHL (307175376), OGDH (307191357); dihydrolipoyl dehydrogenase: ACYUVP_013346 (307188073), DLD (307191888); 2-oxoglutarate dehydrogenase E2 component (dihydrolipoamide succinyltransferase): DLST (307182606).
* 2-Oxoadipate => Glutaryl-CoA. 2-Oxoadipate + CoA + NAD+ <=> Glutaryl-CoA + CO2 + NADH + H+ (R01933, EC 1.2.1.-). Catalysed by dihydrolipoyl dehydrogenase: ACYUVP_013346, DLD; 2-oxoglutarate dehydrogenase E2 component (dihydrolipoamide succinyltransferase): DLST.
* 2-Oxoadipate <=> L-2-Aminoadipate. L-2-Aminoadipate + 2-Oxoglutarate <=> 2-Oxoadipate + L-Glutamate (R01939, EC 2.6.1.39). Catalysed by kynurenine/2-aminoadipate aminotransferase: ACYUVP_014359 (307189086), ACYUVP_014361 (307189088).
* Pyruvate => Acetyl-CoA. Pyruvate + CoA + NAD+ <=> Acetyl-CoA + CO2 + NADH + H+ (R00209, EC 1.2.1.104). Catalysed by pyruvate dehydrogenase E1 component subunit beta: PDHB (307193428); dihydrolipoyl dehydrogenase: ACYUVP_013346, DLD.
* 3-Methyl-2-oxobutanoic acid => 2-Methylpropanoyl-CoA. 3-Methyl-2-oxobutanoic acid + CoA + NAD+ <=> 2-Methylpropanoyl-CoA + CO2 + NADH + H+ (R01210, EC 1.2.1.25). Catalysed by 2-oxoisovalerate dehydrogenase E1 component subunit alpha: BCKDHA (307178888); dihydrolipoyl dehydrogenase: ACYUVP_013346, DLD.
* 2-Oxobutanoate <=> (S)-2-Aminobutanoate. L-Alanine + 2-Oxobutanoate <=> Pyruvate + (S)-2-Aminobutanoate (R10992, EC 2.6.1.44). Catalysed by alanine-glyoxylate transaminase / (R)-3-amino-2-methylpropionate-pyruvate transaminase: AGXT2 (307184485).
* (S)-3-Methyl-2-oxopentanoic acid => (S)-2-Methylbutanoyl-CoA. (S)-3-Methyl-2-oxopentanoic acid + CoA + NAD+ <=> (S)-2-Methylbutanoyl-CoA + CO2 + NADH + H+ (R03171, EC 1.2.1.25). Catalysed by 2-oxoisovalerate dehydrogenase E1 component subunit alpha: BCKDHA; dihydrolipoyl dehydrogenase: ACYUVP_013346, DLD.
* Oxaloacetate <=> L-Aspartate. L-Aspartate + 2-Oxoglutarate <=> Oxaloacetate + L-Glutamate (R00355, EC 2.6.1.1). Catalysed by aspartate aminotransferase, mitochondrial: GOT2.
* 4-Methyl-2-oxopentanoate => 3-Methylbutanoyl-CoA. 4-Methyl-2-oxopentanoate + CoA + NAD+ <=> 3-Methylbutanoyl-CoA + CO2 + NADH + H+ (R01651, EC 1.2.1.25). Catalysed by 2-oxoisovalerate dehydrogenase E1 component subunit alpha: BCKDHA; dihydrolipoyl dehydrogenase: ACYUVP_013346, DLD.
* L-Alanine <=> Pyruvate. L-Alanine + Glyoxylate <=> Pyruvate + Glycine (R00369, EC 2.6.1.44). Catalysed by alanine-glyoxylate transaminase / (R)-3-amino-2-methylpropionate-pyruvate transaminase: AGXT2; alanine-glyoxylate transaminase / serine-glyoxylate transaminase / serine-pyruvate transaminase: AGXT (307187560).

[Modules complete in this genome]
* Citrate cycle, first carbon oxidation, oxaloacetate => 2-oxoglutarate (M00010)
